Exchange/demand reaction in Enterococcus faecalis TX0104
Subsystem of AGORA2 Enterococcus faecalis TX0104, a genome-scale metabolic model of Enterococcus faecalis TX0104, version 2.01. It holds 166 reactions and 124 genes.

- ATP + Water → ADP + proton + hydrogenphosphate in the cytosol. Demand for ATP, Cytosolic, no gene assigned. MetaNetX MNXR892.
- → DNA replication in the cytosol. DNA replication, encoded by (491074.3.peg.1049 and 491074.3.peg.2706) or 491074.3.peg.1067 or 491074.3.peg.1207 or (491074.3.peg.1244 and 491074.3.peg.1245) or (491074.3.peg.156 and 491074.3.peg.157) or 491074.3.peg.168 or 491074.3.peg.1806 or 491074.3.peg.1833 or 491074.3.peg.2090 or 491074.3.peg.2189 or (491074.3.peg.2191 and 491074.3.peg.2192 and 491074.3.peg.2195 and 491074.3.peg.2196) or (491074.3.peg.232 and 491074.3.peg.233 and 491074.3.peg.234) or (491074.3.peg.2329 and 491074.3.peg.2606 and 491074.3.peg.2668) or 491074.3.peg.658 or 491074.3.peg.951.
- → Protein biosynthesis in the cytosol. Protein biosynthesis, encoded by 491074.3.peg.1009 or 491074.3.peg.1016 or (491074.3.peg.1032 and 491074.3.peg.1034 and 491074.3.peg.1961 and 491074.3.peg.1962 and 491074.3.peg.2736) or (491074.3.peg.1096 and 491074.3.peg.2892 and 491074.3.peg.2897) or (491074.3.peg.1108 and 491074.3.peg.1109 and 491074.3.peg.1110 and 491074.3.peg.1668 and 491074.3.peg.1669 and 491074.3.peg.2052 and 491074.3.peg.2186 and 491074.3.peg.2188 and 491074.3.peg.2190) or 491074.3.peg.1189 or (491074.3.peg.1247 and 491074.3.peg.1248 and 491074.3.peg.1249) or 491074.3.peg.1322 or (491074.3.peg.1376 and 491074.3.peg.2837 and 491074.3.peg.2838 and 491074.3.peg.2839 and 491074.3.peg.2840 and 491074.3.peg.2841 and 491074.3.peg.2842 and 491074.3.peg.2843 and 491074.3.peg.2844 and 491074.3.peg.2845 and 491074.3.peg.2846 and 491074.3.peg.2847 and 491074.3.peg.2848 and 491074.3.peg.2849 and 491074.3.peg.2850 and 491074.3.peg.2851 and 491074.3.peg.2852 and 491074.3.peg.2853 and 491074.3.peg.2855 and 491074.3.peg.2857 and 491074.3.peg.2861 and 491074.3.peg.2863 and 491074.3.peg.2865) or (491074.3.peg.1440 and 491074.3.peg.1441 and 491074.3.peg.1443) or (491074.3.peg.1482 and 491074.3.peg.2094 and 491074.3.peg.2237) or (491074.3.peg.1603 and 491074.3.peg.1977 and 491074.3.peg.2831 and 491074.3.peg.2832) or (491074.3.peg.1721 and 491074.3.peg.1722 and 491074.3.peg.2854 and 491074.3.peg.2856 and 491074.3.peg.2862) or (491074.3.peg.1734 and 491074.3.peg.1735 and 491074.3.peg.2156 and 491074.3.peg.2158 and 491074.3.peg.494 and 491074.3.peg.495) or 491074.3.peg.1808 or 491074.3.peg.1815 or (491074.3.peg.1853 and 491074.3.peg.1858) or (491074.3.peg.2018 and 491074.3.peg.2020 and 491074.3.peg.2304) or 491074.3.peg.2113 or (491074.3.peg.2197 and 491074.3.peg.548) or 491074.3.peg.310 or 491074.3.peg.350 or 491074.3.peg.76 or 491074.3.peg.925 or 491074.3.peg.954 or 491074.3.peg.980 or (491074.3.peg.988 and 491074.3.peg.989 and 491074.3.peg.995).
- → RNA transcription in the cytosol. RNA transcription, encoded by 491074.3.peg.142 and 491074.3.peg.1604 and 491074.3.peg.1715 and 491074.3.peg.1716 and 491074.3.peg.175 and 491074.3.peg.1832 and 491074.3.peg.2198 and 491074.3.peg.2864 and 491074.3.peg.569 and 491074.3.peg.570 and 491074.3.peg.649 and 491074.3.peg.726.
Boundary reactions, cytosol, leaves the system: 2-(Hydroxymethyl)phenol; glycolaldehyde; Hydroquinone; Sodium; teichuronic acid (GlcA + GalNac, 45 repeating unit).
Boundary reactions, cytosol, both ways: 4,5-dihydroxy-2,3-pentanedione; Produced biomass.
Boundary reactions, extracellular space, both ways: 1,5-Diaminopentane; 2-Oxobutanoate; L-dopa; 4-Aminobenzoate; 4-Amino-5-hydroxymethyl-2-methylpyrimidine; 5-Fluorouracil; 5-Methyltetrahydrofolate; 7-Aminoclonazepam; Acetate; Acetaldehyde; N-acetyl-D-glucosamine; (R)-Acetoin; Adenosine; Adenosylcobalamin; D-alanine; L-alanine; L-alanyl-L-aspartate; L-alanyl-L-glutamine; L-alanyl-L-glutamate; L-alanylglycine; L-alanyl-L-histidine; L-alanyl-L-leucine; L-alanyl-L-threonine; Allantoin; 7-Amino Nitrozepam; L-arabinose; Arbutin; L-arginine; Arsenobetaine; L-asparagine; Biotin; calcium(2+); Cob(I)alamin; Cob(II)alamin; Cadmium; cellobiose; L-cysteinylglycine; Chloramphenicol; Choline; Choline sulfate; Citrate; Chloride; Carbon dioxide; Co2+; L-Carnitine; cytosine; crotonobetaine; Cu2+; Clonazepam; Gemcitabine; 2,2-Difluorodeoxyuridine; Dopamine; 2-deoxy-D-ribose; Ethanolamine; Ethanol; 5-Fluorocytosine; Fe2+; Fe3+; Ferrichrome; Folate; Formate; D-Fructose; D-Galactose; gamma-butyrobetaine; D-glucose; D-gluconate; L-glutamine; L-glutamate; Glycine; Glycyl-L-asparagine; Glycyl-L-aspartate; glycine betaine; Glycerol; Glycerol 3-phosphate; Gly-Cys; Glycyl-L-glutamine; Glycyl-L-glutamate; Glycylleucine; Glycyl-L-methionine; Glycylphenylalanine; Glycylproline; Glycyl-L-tyrosine; proton; Water; Hg2+; L-histidine; Hypoxanthine; L-isoleucine; potassium; Kestose (2 fru, 1 glc inulin-type fructo-oligosaccharide); Kestopentaose (4 fru, 1 glc inulin-type fructo-oligosaccharide); Kestotetraose (3 fru, 1 glc inulin-type fructo-oligosaccharide); D-lactate; L-lactate; Lactulose; Lactose; L-leucine; L-lysine; L-malate; Maltose; Maltohexaose; maltotriose; D-Mannose; D-Methionine; L-methionine; L-methionyl-L-alanine; L-Methionine Sulfoxide; magnesium; Mn2+; D-Mannitol; Menaquinone 7; Menaquinone 8; Sodium; Nicotinate; Nitrosochloramphenicol; Ammonium; NMN; Nitrite; Nitrazepam, Benzalin, Neozepam; O2; Ornithine; Lead; L-phenylalanine; hydrogenphosphate; Diphosphate; L-proline; Putrescine; Pyridoxamine; Pyridoxal; Pyridoxine; Pyruvate; R406; R788 (Fostamatinib); D-ribose; Riboflavin; Salicin; D-glucitol; D-serine; L-serine; sulfate; Spermidine; Succinate; Sucrose; 5,6,7,8-Tetrahydrofolate; Thiamin; trimethylamine; Trimethylamine N-oxide; Trehalose; L-tryptophan; Tyramine.
Boundary reactions, extracellular space, both ways: L-tyrosine; uracil; L-valine; Xanthine; Zinc.

Genes: 491074.3.peg.1049, 491074.3.peg.2706, 491074.3.peg.1067, 491074.3.peg.1207, 491074.3.peg.1244, 491074.3.peg.1245, 491074.3.peg.156, 491074.3.peg.157, 491074.3.peg.168, 491074.3.peg.1806, 491074.3.peg.1833, 491074.3.peg.2090, 491074.3.peg.2189, 491074.3.peg.2191, 491074.3.peg.2192, 491074.3.peg.2195, 491074.3.peg.2196, 491074.3.peg.232, 491074.3.peg.233, 491074.3.peg.234, 491074.3.peg.2329, 491074.3.peg.2606, 491074.3.peg.2668, 491074.3.peg.658, 491074.3.peg.951, 491074.3.peg.1009, 491074.3.peg.1016, 491074.3.peg.1032, 491074.3.peg.1034, 491074.3.peg.1961, 491074.3.peg.1962, 491074.3.peg.2736, 491074.3.peg.1096, 491074.3.peg.2892, 491074.3.peg.2897, 491074.3.peg.1108, 491074.3.peg.1109, 491074.3.peg.1110, 491074.3.peg.1668, 491074.3.peg.1669, 491074.3.peg.2052, 491074.3.peg.2186, 491074.3.peg.2188, 491074.3.peg.2190, 491074.3.peg.1189, 491074.3.peg.1247, 491074.3.peg.1248, 491074.3.peg.1249, 491074.3.peg.1322, 491074.3.peg.1376, 491074.3.peg.2837, 491074.3.peg.2838, 491074.3.peg.2839, 491074.3.peg.2840, 491074.3.peg.2841, 491074.3.peg.2842, 491074.3.peg.2843, 491074.3.peg.2844, 491074.3.peg.2845, 491074.3.peg.2846, 491074.3.peg.2847, 491074.3.peg.2848, 491074.3.peg.2849, 491074.3.peg.2850, 491074.3.peg.2851, 491074.3.peg.2852, 491074.3.peg.2853, 491074.3.peg.2855, 491074.3.peg.2857, 491074.3.peg.2861, 491074.3.peg.2863, 491074.3.peg.2865, 491074.3.peg.1440, 491074.3.peg.1441, 491074.3.peg.1443, 491074.3.peg.1482, 491074.3.peg.2094, 491074.3.peg.2237, 491074.3.peg.1603, 491074.3.peg.1977, 491074.3.peg.2831, 491074.3.peg.2832, 491074.3.peg.1721, 491074.3.peg.1722, 491074.3.peg.2854, 491074.3.peg.2856, 491074.3.peg.2862, 491074.3.peg.1734, 491074.3.peg.1735, 491074.3.peg.2156, 491074.3.peg.2158, 491074.3.peg.494, 491074.3.peg.495, 491074.3.peg.1808, 491074.3.peg.1815, 491074.3.peg.1853, 491074.3.peg.1858, 491074.3.peg.2018, 491074.3.peg.2020, 491074.3.peg.2304, 491074.3.peg.2113, 491074.3.peg.2197, 491074.3.peg.548, 491074.3.peg.310, 491074.3.peg.350, 491074.3.peg.76, 491074.3.peg.925, 491074.3.peg.954, 491074.3.peg.980, 491074.3.peg.988, 491074.3.peg.989, 491074.3.peg.995, 491074.3.peg.142, 491074.3.peg.1604, 491074.3.peg.1715, 491074.3.peg.1716, 491074.3.peg.175, 491074.3.peg.1832, 491074.3.peg.2198, 491074.3.peg.2864, 491074.3.peg.569, 491074.3.peg.570, 491074.3.peg.649, 491074.3.peg.726